Transport, Endoplasmic Reticular in Homo sapiens
Subsystem of RECON1_biomass (MarindeMasLab/22123-computational-precision-medicine-course), a genome-scale metabolic model of Homo sapiens. It holds 94 reactions and 4 genes.
The model file names no subsystems; reactions are grouped by the subsystem or pathway that their identifiers have in BiGG, VMH, KEGG or MetaCyc, so a group may be only a fragment of its pathway.

- 5alpha-Dihydrotestosterone [endoplasmic reticulum] ⇌ 5alpha-Dihydrotestosterone [cytosol]. 5 alpha dihydrotesterone intracellular transport, no gene assigned. MetaNetX MNXR95060.
- Diacylglycerol (homo sapiens) [endoplasmic reticulum] → Diacylglycerol (homo sapiens) [cytosol]. Diacylglycerol ER export, no gene assigned. Rhea 39724, 39723; MetaNetX MNXR97133.
- 5alpha-Dihydrotestosterone glucuronide [cytosol] ⇌ 5alpha-Dihydrotestosterone glucuronide [endoplasmic reticulum]. Glucuronidated compound transport, no gene assigned. MetaNetX MNXR95057.
- 6 beta hydroxy testosterone [cytosol] ⇌ 6 beta hydroxy testosterone [endoplasmic reticulum]. Hydroxylated testosterone transport, no gene assigned. MetaNetX MNXR95098.
- Cholesta-5,7-dien-3beta-ol [endoplasmic reticulum] ⇌ Cholesta-5,7-dien-3beta-ol [cytosol]. Cholesterol precursor intracellular transport, no gene assigned. MetaNetX MNXR95108.
- 11docrtsl c [cytosol] ⇌ 11docrtsl c [endoplasmic reticulum]. 11-deoxycortisol intracellular transport, no gene assigned. MetaNetX MNXR94673.
- 11-Deoxycorticosterone [cytosol] ⇌ 11-Deoxycorticosterone [endoplasmic reticulum]. 11-deoxycorticosterone intracellular transport, no gene assigned. MetaNetX MNXR94674.
- Acetyl-CoA [cytosol] ⇌ Acetyl-CoA [endoplasmic reticulum]. Acetyl-coa transport, encoded by SLC33A1. MetaNetX MNXR95223.
- S-Adenosyl-L-homocysteine [cytosol] ⇌ S-Adenosyl-L-homocysteine [endoplasmic reticulum]. S-Adenosyl-L-homocysteine intracellular diffusion, no gene assigned. MetaNetX MNXR95626.
- Etiocholan-3alpha-ol-17-one 3-glucuronide [cytosol] ⇌ Etiocholan-3alpha-ol-17-one 3-glucuronide [endoplasmic reticulum]. Glucuronidated compound transport, no gene assigned. MetaNetX MNXR95624.
- S-Adenosyl-L-methionine [cytosol] ⇌ S-Adenosyl-L-methionine [endoplasmic reticulum]. S-Adenosyl-L-methionine intracellular diffusion, no gene assigned. MetaNetX MNXR95809.
- AMP [cytosol] ⇌ AMP [endoplasmic reticulum]. AMP transporter, endoplasmic reticulum, no gene assigned. MetaNetX MNXR95830.
- Andrstrn c [endoplasmic reticulum] ⇌ Andrstrn c [cytosol]. Androsterone intracellular transport, no gene assigned. MetaNetX MNXR95838.
- Bilirubin beta-diglucuronide [cytosol] ⇌ Bilirubin beta-diglucuronide [endoplasmic reticulum]. Glucuronidated compound transport, no gene assigned. MetaNetX MNXR96253.
- Bilirubin monoglucuronide [cytosol] ⇌ Bilirubin monoglucuronide [endoplasmic reticulum]. Glucuronidated compound transport, no gene assigned. MetaNetX MNXR96257.
- Carbamoyl phosphate [cytosol] + Phosphate [cytosol] + Diphosphate [cytosol] ⇌ Carbamoyl phosphate [endoplasmic reticulum] + Phosphate [endoplasmic reticulum] + Diphosphate [endoplasmic reticulum]. Carbamoyl phosphate transport, endoplasmic reticulum, no gene assigned. MetaNetX MNXR96487.
- Ceramide (homo sapiens) [cytosol] ⇌ Ceramide (homo sapiens) [endoplasmic reticulum]. Ceramide transport protein, encoded by CERT1. MetaNetX MNXR96644.
- Glucocerebroside (homo sapiens) [cytosol] ⇌ Glucocerebroside (homo sapiens) [endoplasmic reticulum]. Ceramide transport protein, encoded by CERT1. MetaNetX MNXR96646.
- Choline [endoplasmic reticulum] ⇌ Choline [cytosol]. Choline intracellular transport, no gene assigned. Rhea 32753, 32754; MetaNetX MNXR96693.
- Arachidonic acid [cytosol] ⇌ Arachidonic acid [endoplasmic reticulum]. Intracellular transport, no gene assigned. MetaNetX MNXR95918.
- Bilirubin cytosol [cytosol] ⇌ Bilirubin cytosol [endoplasmic reticulum]. Lipid, flip-flop intracellular transport, no gene assigned. MetaNetX MNXR96262.
- Benzoate [cytosol] ⇌ Benzoate [endoplasmic reticulum]. Benzene transporter, endoplasmic reticulum, no gene assigned. Rhea 32812, 32813; MetaNetX MNXR96370.
- CO2 [cytosol] ⇌ CO2 [endoplasmic reticulum]. CO2 endoplasmic reticular transport via diffusion, no gene assigned. MetaNetX MNXR96810.
- Coenzyme A [cytosol] ⇌ Coenzyme A [endoplasmic reticulum]. COA transporter, endoplasmic reticulum, no gene assigned. MetaNetX MNXR96815.
- Crtsl c [cytosol] ⇌ Crtsl c [endoplasmic reticulum]. Cortisol intracellular transport, no gene assigned. MetaNetX MNXR96917.
- Corticosterone [cytosol] ⇌ Corticosterone [endoplasmic reticulum]. Corticosterone intracellular transport, no gene assigned. MetaNetX MNXR96918.
- 17beta-estradiol 3-glucosiduronic acid [cytosol] ⇌ 17beta-estradiol 3-glucosiduronic acid [endoplasmic reticulum]. Glucuronidated compound transport, no gene assigned. MetaNetX MNXR97954.
- Estradiol c [endoplasmic reticulum] ⇌ Estradiol c [cytosol]. Estradiol intracellular transport, no gene assigned. MetaNetX MNXR97955.
- 16-Glucuronide-estriol [cytosol] ⇌ 16-Glucuronide-estriol [endoplasmic reticulum]. Glucuronidated compound transport, no gene assigned. MetaNetX MNXR97957.
- Estriol c [endoplasmic reticulum] ⇌ Estriol c [cytosol]. Estriol intracellular transport, no gene assigned. MetaNetX MNXR97958.
- Estrone 3-glucosiduronic acid [cytosol] ⇌ Estrone 3-glucosiduronic acid [endoplasmic reticulum]. Glucuronidated compound transport, no gene assigned. MetaNetX MNXR97960.
- Estrone cytosol [endoplasmic reticulum] ⇌ Estrone cytosol [cytosol]. Estrone intracellular transport, no gene assigned. MetaNetX MNXR97963.
- Hydroxylated ebastine [endoplasmic reticulum] ⇌ Hydroxylated ebastine [cytosol]. Xenobiotic transport, no gene assigned. MetaNetX MNXR97869.
- Ebastine c [endoplasmic reticulum] ⇌ Ebastine c [cytosol]. Xenobiotic transport, no gene assigned. MetaNetX MNXR97870.
- Flavin adenine dinucleotide reduced [cytosol] → Flavin adenine dinucleotide reduced [endoplasmic reticulum]. FADH2 transporter, endoplasmic reticulum, no gene assigned. MetaNetX MNXR99212.
- Flavin adenine dinucleotide oxidized [endoplasmic reticulum] → Flavin adenine dinucleotide oxidized [cytosol]. FAD transporter, endoplasmic reticulum, no gene assigned. MetaNetX MNXR99217.
- Formate [cytosol] ⇌ Formate [endoplasmic reticulum]. FOR transporter, endoplasmic reticulum, no gene assigned. Rhea 29681, 29680; MetaNetX MNXR99620.
- ADP [endoplasmic reticulum] + ATP [cytosol] ⇌ ADP [cytosol] + ATP [endoplasmic reticulum]. ADP/ATP transporter, endoplasmic reticulum (EC 2.7.4.6), no gene assigned. Rhea 34999, 35000; KEGG R00124; MetaNetX MNXR96123.
- AMP [endoplasmic reticulum] + ATP [cytosol] ⇌ AMP [cytosol] + ATP [endoplasmic reticulum]. AMP/ATP transporter, endoplasmic reticulum, no gene assigned. MetaNetX MNXR96124.
- D-glucurono-6,3-lactone [cytosol] ⇌ D-glucurono-6,3-lactone [endoplasmic reticulum]. D-glucurono-6,3-lactone transport, endoplasmic reticulum, no gene assigned. MetaNetX MNXR100149.
- D-Glucose [cytosol] ⇌ D-Glucose [endoplasmic reticulum]. Glucose transport, endoplasmic reticulum, no gene assigned. MetaNetX MNXR100188.
- D-Glucuronate [cytosol] → D-Glucuronate [endoplasmic reticulum]. Glucuronate endoplasmic reticular transport, no gene assigned. MetaNetX MNXR100235.
- D-Glucose 6-phosphate [cytosol] ⇌ D-Glucose 6-phosphate [endoplasmic reticulum]. Glucose 6 phosphate endoplasmic reticular transport via diffusion, encoded by SLC37A4. MetaNetX MNXR99915.
- L-Glutamate [cytosol] ⇌ L-Glutamate [endoplasmic reticulum]. Intracellular transport, no gene assigned. MetaNetX MNXR100301.
- Glucosaminyl-acylphosphatidylinositol [cytosol] → Glucosaminyl-acylphosphatidylinositol [endoplasmic reticulum]. Glucosaminyl-acylphosphatidylinositol ER flippase, no gene assigned. MetaNetX MNXR99918.
- Reduced glutathione [cytosol] ⇌ Reduced glutathione [endoplasmic reticulum]. Glutathione transport via diffusion, no gene assigned. MetaNetX MNXR100449.
- L-Gulono-1,4-lactone [cytosol] → L-Gulono-1,4-lactone [endoplasmic reticulum]. Gulonolactone endoplasmic reticular transport, no gene assigned. MetaNetX MNXR100470.
- L-gulonate [endoplasmic reticulum] → L-gulonate [cytosol]. L-gulonate endoplasmic reticular export, no gene assigned. MetaNetX MNXR100474.
- H2O [cytosol] ⇌ H2O [endoplasmic reticulum]. H2O endoplasmic reticulum transport, no gene assigned. Rhea 29668, 29669; MetaNetX MNXR98641.
- Hexadecanoate (n-C16:0) [endoplasmic reticulum] → Hexadecanoate (n-C16:0) [cytosol]. Palmitate ER export, no gene assigned. Rhea 45257, 45256; MetaNetX MNXR99101.
- 4,17 dihydroxy estradiol [cytosol] ⇌ 4,17 dihydroxy estradiol [endoplasmic reticulum]. Hydroxylated estrogen derivative transport, no gene assigned. MetaNetX MNXR100610.
- H+ [cytosol] ⇌ H+ [endoplasmic reticulum]. H transporter, endoplasmic reticulum, no gene assigned. Rhea 34980, 34981; MetaNetX MNXR100765.
- Methanol [cytosol] ⇌ Methanol [endoplasmic reticulum]. Methanol transporter, endoplasmic reticulum, no gene assigned. Rhea 34873, 34872; MetaNetX MNXR101464.
- D-Mannose [endoplasmic reticulum] → D-Mannose [cytosol]. Mannose efflux from endoplasmic reticulum, no gene assigned. MetaNetX MNXR101402.
- Nicotinamide adenine dinucleotide - reduced [cytosol] → Nicotinamide adenine dinucleotide - reduced [endoplasmic reticulum]. NADH transporter, endoplasmic reticulum, no gene assigned. MetaNetX MNXR101881.
- Nicotinamide adenine dinucleotide phosphate - reduced [cytosol] → Nicotinamide adenine dinucleotide phosphate - reduced [endoplasmic reticulum]. NADPH transporter, endoplasmic reticulum, no gene assigned. MetaNetX MNXR101894.
- Nicotinamide adenine dinucleotide phosphate [endoplasmic reticulum] → Nicotinamide adenine dinucleotide phosphate [cytosol]. NADP transporter, endoplasmic reticulum, no gene assigned. MetaNetX MNXR101896.
- Nicotinamide adenine dinucleotide [endoplasmic reticulum] → Nicotinamide adenine dinucleotide [cytosol]. NAD transporter, endoplasmic reticulum, no gene assigned. MetaNetX MNXR101900.
- Leukotriene A4 cytosol [cytosol] ⇌ Leukotriene A4 cytosol [endoplasmic reticulum]. Leukotriene intracellular transport, no gene assigned. MetaNetX MNXR101044.
- Leukotriene B4(1-) [cytosol] ⇌ Leukotriene B4(1-) [endoplasmic reticulum]. Leukotriene intracellular transport, no gene assigned. MetaNetX MNXR101045.
- Leukotriene D4 ER [cytosol] ⇌ Leukotriene D4 ER [endoplasmic reticulum]. Leukotriene intracellular transport, no gene assigned. MetaNetX MNXR101047.
- O2 [cytosol] ⇌ O2 [endoplasmic reticulum]. O2  transport  endoplasmic reticulum, no gene assigned. MetaNetX MNXR102090.
- Phosphatidylethanolamine (homo sapiens) [cytosol] ⇌ Phosphatidylethanolamine (homo sapiens) [endoplasmic reticulum]. Phosphatidylethanolamine scramblase, no gene assigned. MetaNetX MNXR102505.
- Phosphate [endoplasmic reticulum] ⇌ Phosphate [cytosol]. Phosphate transport, endoplasmic reticulum, encoded by SLC37A4. Rhea 32824, 32826; MetaNetX MNXR102871.
- Diphosphate [cytosol] ⇌ Diphosphate [endoplasmic reticulum]. Diphosphate transporter, endoplasmic reticulum, no gene assigned. MetaNetX MNXR103112.
- Phosphatidylserine (homo sapiens) [cytosol] ⇌ Phosphatidylserine (homo sapiens) [endoplasmic reticulum]. Phosphatidylserine scramblase, no gene assigned. MetaNetX MNXR103316.
- Prgnlone c [cytosol] ⇌ Prgnlone c [endoplasmic reticulum]. Pregnenolone intracellular transport, no gene assigned. MetaNetX MNXR103167.
- 13-cis-retinoyl glucuronide [endoplasmic reticulum] → 13-cis-retinoyl glucuronide [cytosol]. Retinoyl glucuronide efflux (13-cis) from ER, no gene assigned. MetaNetX MNXR104010.
- 13-cis-retinoyl glucuronide [cytosol] → 13-cis-retinoyl glucuronide [extracellular space]. Retinoyl glucuronide efflux (13-cis), no gene assigned. MetaNetX MNXR104010.
- Retinoyl glucuronide [endoplasmic reticulum] → Retinoyl glucuronide [cytosol]. Retinoyl glucuronide efflux from ER, no gene assigned. MetaNetX MNXR104009.
- Retinoate [cytosol] → Retinoate [endoplasmic reticulum]. Retinoic acid transport in ER, no gene assigned. MetaNetX MNXR103426.
- 13-cis-retinoate [cytosol] → 13-cis-retinoate [endoplasmic reticulum]. Retinoic acid transport in ER (13-cis), no gene assigned. MetaNetX MNXR103427.
- Phosphatidic acid (homo sapiens) [cytosol] ⇌ Phosphatidic acid (homo sapiens) [endoplasmic reticulum]. Phosphatidate scramblase, no gene assigned. MetaNetX MNXR102388.
- Phosphatidylcholine (homo sapiens) [cytosol] ⇌ Phosphatidylcholine (homo sapiens) [endoplasmic reticulum]. Phosphatidylcholine scramblase, no gene assigned. MetaNetX MNXR102409.
- Sphinganine 1 phosphate [cytosol] ⇌ Sphinganine 1 phosphate [endoplasmic reticulum]. Sphinganine 1 phosphate endoplasmic reticular transport, no gene assigned. Rhea 38673, 38672; MetaNetX MNXR104482.
- Sphinganine [endoplasmic reticulum] ⇌ Sphinganine [cytosol]. Sphinganine intracellular transport, no gene assigned. MetaNetX MNXR104483.
- Sphingosine cytosol [cytosol] ⇌ Sphingosine cytosol [endoplasmic reticulum]. Sphingosine intracellular transport, no gene assigned. MetaNetX MNXR104484.
- Sphingosine 1-phosphate [cytosol] ⇌ Sphingosine 1-phosphate [endoplasmic reticulum]. Sphingosine-1-phosphate transport, no gene assigned. MetaNetX MNXR104490.
- Thromboxane A2 [cytosol] ⇌ Thromboxane A2 [endoplasmic reticulum]. Thromboxane A2 intracellular transport, no gene assigned. MetaNetX MNXR104980.
- 3alpha,7alpha-Dihydroxy-5beta-cholestane [cytosol] ⇌ 3alpha,7alpha-Dihydroxy-5beta-cholestane [endoplasmic reticulum]. Lipid, flip-flop intracellular transport, no gene assigned. MetaNetX MNXR105233.
- 7alpha-Hydroxycholest-4-en-3-one [cytosol] ⇌ 7alpha-Hydroxycholest-4-en-3-one [endoplasmic reticulum]. Lipid, flip-flop intracellular transport, no gene assigned. MetaNetX MNXR105234.
- 7alpha,12alpha-Dihydroxycholest-4-en-3-one [cytosol] ⇌ 7alpha,12alpha-Dihydroxycholest-4-en-3-one [endoplasmic reticulum]. Lipid, flip-flop intracellular transport, no gene assigned. MetaNetX MNXR105235.
- 7alpha,12alpha-Dihydroxycholest-4-en-3-one [mitochondria] ⇌ 7alpha,12alpha-Dihydroxycholest-4-en-3-one [endoplasmic reticulum]. Lipid, flip-flop intracellular transport, no gene assigned. MetaNetX MNXR105235.
- 7-alpha,24(S)-Dihydroxycholesterol [endoplasmic reticulum] ⇌ 7-alpha,24(S)-Dihydroxycholesterol [cytosol]. 24 trihydroxy cholesterol transport, no gene assigned. MetaNetX MNXR105239.
- 7-alpha,25-Dihydroxycholesterol [endoplasmic reticulum] ⇌ 7-alpha,25-Dihydroxycholesterol [cytosol]. 25 trihydroxy cholesterol transport, no gene assigned. MetaNetX MNXR105240.
- 7-alpha,27-Dihydroxycholesterol [endoplasmic reticulum] ⇌ 7-alpha,27-Dihydroxycholesterol [cytosol]. 27 trihydroxy cholesterol transport, no gene assigned. MetaNetX MNXR105241.
- 3alpha,7alpha,12alpha-Trihydroxy-5beta-cholestane [cytosol] ⇌ 3alpha,7alpha,12alpha-Trihydroxy-5beta-cholestane [endoplasmic reticulum]. Lipid, flip-flop intracellular transport, no gene assigned. MetaNetX MNXR105242.
- N6,N6,N6-Trimethyl-L-lysine [endoplasmic reticulum] → N6,N6,N6-Trimethyl-L-lysine [cytosol]. Trimethyl-L-lysine transport (ER to cytosol), no gene assigned. MetaNetX MNXR104900.
- Testosterone 3-glucosiduronic acid [cytosol] ⇌ Testosterone 3-glucosiduronic acid [endoplasmic reticulum]. Glucuronidated compound transport, no gene assigned. MetaNetX MNXR104956.
- Tststerone c [endoplasmic reticulum] ⇌ Tststerone c [cytosol]. Testosterone intracellular transport, no gene assigned. MetaNetX MNXR104959.
- UDP-D-glucuronate [endoplasmic reticulum] + UMP [cytosol] ⇌ UDP-D-glucuronate [cytosol] + UMP [endoplasmic reticulum]. UDPGlcA endoplasmic reticulum transport via UMP antiport, encoded by SLC35D1. MetaNetX MNXR105065.
- UDPglucose [cytosol] + UMP [endoplasmic reticulum] ⇌ UDPglucose [endoplasmic reticulum] + UMP [cytosol]. UDP-Glc endoplasmic reticulum transport via CMP antiport, no gene assigned. MetaNetX MNXR143429.
- UDP-D-xylose [cytosol] + UMP [endoplasmic reticulum] ⇌ UDP-D-xylose [endoplasmic reticulum] + UMP [cytosol]. UDP-Xyl endoplasmic reticular transport via CMP antiport, no gene assigned. MetaNetX MNXR105075.
- UDP-N-acetyl-D-galactosamine [cytosol] + UMP [endoplasmic reticulum] ⇌ UDP-N-acetyl-D-galactosamine [endoplasmic reticulum] + UMP [cytosol]. UDP-GalNAc endoplasmic reticulum transport via CMP antiport, encoded by SLC35D1. MetaNetX MNXR105081.

Genes: SLC33A1, CERT1, SLC37A4, SLC35D1